One subsystem of EMBL GEMs Rickettsiella grylli, a genome-scale metabolic model of Rickettsiella grylli: 12 reactions and 14 genes.
The model file names no subsystems; reactions are grouped by the subsystem or pathway that their identifiers have in BiGG, VMH, KEGG or MetaCyc, so a group may be only a fragment of its pathway.

1. ATP synthase (four protons for one ATP) (periplasm), EC 3.6.3.14
   ADP [cytosol] + Phosphate [cytosol] + 4 H+ [periplasm] -> ATP [cytosol] + 3 H+ [cytosol] + H2O [cytosol]

2. Calcium transport via ABC system, EC 3.6.3.8
   ATP [cytosol] + H2O [cytosol] + Calcium [extracellular space] -> ADP [cytosol] + Calcium [cytosol] + H+ [cytosol] + Phosphate [cytosol]

3. Cytochrome oxidase bd (ubiquinol-8: 2 protons) (periplasm)
   2 H+ [cytosol] + 0.5 O2 [cytosol] + Ubiquinol-8 [cytosol] -> H2O [cytosol] + Ubiquinone-8 [cytosol] + 2 H+ [periplasm]
   Genes: WP_006035947.1 and WP_040615042.1

4. Glucose dehydrogenase (ubiquinone-8 as acceptor)
   Ubiquinone-8 [cytosol] + D-Glucose [extracellular space] + H2O [extracellular space] -> Ubiquinol-8 [cytosol] + D-Gluconate [extracellular space] + H+ [extracellular space]
   Genes: WP_006035138.1

5. Glucose dehydrogenase (ubiquinone-8 as acceptor) (periplasm)
   Ubiquinone-8 [cytosol] + D-Glucose [periplasm] + H2O [periplasm] -> Ubiquinol-8 [cytosol] + D-Gluconate [periplasm] + H+ [periplasm]
   Genes: WP_006035138.1

6. NADH dehydrogenase (menaquinone-8 & 0 protons)
   H+ + Menaquinone 8 + NADH -> Menaquinol 8 + NAD+  (cytosol)
   Genes: WP_006034766.1

7. NADH dehydrogenase (ubiquinone-8 )
   H+ + NADH + Ubiquinone-8 -> NAD+ + Ubiquinol-8  (cytosol)
   Genes: WP_006035709.1

8. NADPH Quinone Reductase (Menaquinone-8)
   H+ + Menaquinone 8 + NADPH -> Menaquinol 8 + NADP+  (cytosol)
   Genes: WP_006034766.1

9. Succinate dehydrogenase (irreversible)
   Ubiquinone-8 + Succinate -> Fumarate + Ubiquinol-8  (cytosol)

10. Thioredoxin reductase (NADPH), EC 1.8.1.9
   H+ + NADPH + Oxidized thioredoxin -> NADP+ + Reduced thioredoxin  (cytosol)
   Genes: WP_006035641.1 or (WP_006035223.1 and WP_006035641.1)

11. CYO1b
   0.5 O2 + 2 Ferrocytochrome c C42H53FeN8O6S2 -> H2O + 2 Ferricytochrome c  (cytosol)
   Genes: WP_006034712.1 and WP_006035117.1 and WP_006035280.1 and WP_006035548.1

12. CYO1 KT
   2 H+ [cytosol] + Ubiquinol-8 [cytosol] + 2 Ferricytochrome c [cytosol] -> Ubiquinone-8 [cytosol] + 2 H+ [periplasm] + 2 Ferrocytochrome c C42H53FeN8O6S2 [cytosol]
   Genes: WP_006034749.1 and WP_006035666.1 and WP_006035730.1

Subsystem: Oxidative Phosphorylation